# Pentose phosphate pathway - Xanthomonas citri subsp. citri UI6
KEGG pathway xcj00030
Organism: Xanthomonas citri subsp. citri UI6 (Prokaryotes > Bacteria > other Gammaproteobacteria > Xanthomonas)
Projected from a reference pathway through KEGG orthologs, so not all of it need apply to this organism.
Class: Metabolism > Carbohydrate metabolism

The pentose phosphate pathway is a process of glucose turnover that produces NADPH as reducing equivalents and pentoses as essential parts of nucleotides. There are two different phases in the pathway. One is irreversible oxidative phase in which glucose-6P is converted to ribulose-5P by oxidative decarboxylation, and NADPH is generated. The other is reversible non-oxidative phase in which phosphorylated sugars are interconverted to generate xylulose-5P, ribulose-5P, and ribose-5P. Phosphoribosyl pyrophosphate (PRPP) formed from ribose-5P is an activated compound used in the biosynthesis of histidine and purine/pyrimidine nucleotides. This pathway map also shows the Entner-Doudoroff pathway where 6-P-gluconate is dehydrated and then cleaved into pyruvate and glyceraldehyde-3P.

## Pentose phosphate pathway (Pentose phosphate cycle) (module M00004, complete in this genome)
1) beta-D-Glucose 6-phosphate => D-Glucono-1,5-lactone 6-phosphate. beta-D-Glucose 6-phosphate + NADP+ <=> D-Glucono-1,5-lactone 6-phosphate + NADPH + H+ (R02736, EC 1.1.1.363, 1.1.1.49). Catalysed by glucose-6-phosphate 1-dehydrogenase: J158_02219, J158_04212. Alternatively: beta-D-Glucose 6-phosphate + NAD+ <=> D-Glucono-1,5-lactone 6-phosphate + NADH + H+ (R10907, EC 1.1.1.363). Catalysed by glucose-6-phosphate 1-dehydrogenase: J158_02219, J158_04212.
2) D-Glucono-1,5-lactone 6-phosphate => 6-Phospho-D-gluconate. D-Glucono-1,5-lactone 6-phosphate + H2O <=> 6-Phospho-D-gluconate (R02035, EC 3.1.1.31). Catalysed by 6-phosphogluconolactonase: J158_02217.
3) 6-Phospho-D-gluconate => D-Ribulose 5-phosphate. 6-Phospho-D-gluconate + NADP+ <=> D-Ribulose 5-phosphate + CO2 + NADPH + H+ (R01528, EC 1.1.1.44). Catalysed by 6-phosphogluconate dehydrogenase: J158_00798. Alternatively: 6-Phospho-D-gluconate + NAD+ <=> D-Ribulose 5-phosphate + CO2 + NADH + H+ (R10221, EC 1.1.1.343). Catalysed by 6-phosphogluconate dehydrogenase: J158_00798.
4) D-Ribulose 5-phosphate <=> D-Xylulose 5-phosphate (R01529, EC 5.1.3.1). Catalysed by ribulose-phosphate 3-epimerase: J158_00593.
5) From the product of step 3: D-Ribulose 5-phosphate <=> D-Ribose 5-phosphate. D-Ribose 5-phosphate <=> D-Ribulose 5-phosphate (R01056, EC 5.3.1.6). Catalysed by ribose 5-phosphate isomerase A: J158_03575; ribose 5-phosphate isomerase B: J158_00284.
6) D-Ribose 5-phosphate + D-Xylulose 5-phosphate <=> Sedoheptulose 7-phosphate + D-Glyceraldehyde 3-phosphate. Sedoheptulose 7-phosphate + D-Glyceraldehyde 3-phosphate <=> D-Ribose 5-phosphate + D-Xylulose 5-phosphate (R01641, EC 2.2.1.1). Catalysed by transketolase: J158_03535.
7) Sedoheptulose 7-phosphate + D-Glyceraldehyde 3-phosphate <=> D-Erythrose 4-phosphate + D-Fructose 6-phosphate (R08575, EC 2.2.1.2). Catalysed by transaldolase: J158_01026.
8) D-Erythrose 4-phosphate + D-Xylulose 5-phosphate <=> D-Fructose 6-phosphate + D-Glyceraldehyde 3-phosphate. D-Fructose 6-phosphate + D-Glyceraldehyde 3-phosphate <=> D-Erythrose 4-phosphate + D-Xylulose 5-phosphate (R01067, EC 2.2.1.1). Catalysed by transketolase: J158_03535.
9) D-Fructose 6-phosphate <=> alpha-D-Glucose 6-phosphate. alpha-D-Glucose 6-phosphate <=> D-Fructose 6-phosphate (R13199, EC 5.3.1.9). Catalysed by glucose-6-phosphate isomerase: J158_01933.
10) alpha-D-Glucose 6-phosphate <=> beta-D-Glucose 6-phosphate (R02739, EC 5.3.1.9). Catalysed by glucose-6-phosphate isomerase: J158_01933.

## Entner-Doudoroff pathway, glucose-6P => glyceraldehyde-3P + pyruvate (module M00008, complete in this genome)
1) beta-D-Glucose 6-phosphate => D-Glucono-1,5-lactone 6-phosphate. Reaction R02736 (J158_02219, J158_04212), as in step 1 of module M00004.
2) D-Glucono-1,5-lactone 6-phosphate => 6-Phospho-D-gluconate. Reaction R02035 (J158_02217), as in step 2 of module M00004.
3) 6-Phospho-D-gluconate => 2-Dehydro-3-deoxy-6-phospho-D-gluconate. 6-Phospho-D-gluconate <=> 2-Dehydro-3-deoxy-6-phospho-D-gluconate + H2O (R02036, EC 4.2.1.12). Catalysed by phosphogluconate dehydratase: J158_02216.
4) 2-Dehydro-3-deoxy-6-phospho-D-gluconate <=> D-Glyceraldehyde 3-phosphate + Pyruvate (R05605, EC 4.1.2.14). Catalysed by 2-dehydro-3-deoxyphosphogluconate aldolase / (4S)-4-hydroxy-2-oxoglutarate aldolase: J158_02215.

## Further reactions
  D-Fructose 6-phosphate => D-Fructose 1,6-bisphosphate. ATP + D-Fructose 6-phosphate <=> ADP + D-Fructose 1,6-bisphosphate (R00756, EC 2.7.1.11). Catalysed by ATP-dependent phosphofructokinase / diphosphate-dependent phosphofructokinase: J158_03600.
  D-Fructose 1,6-bisphosphate <=> D-Glyceraldehyde 3-phosphate. D-Fructose 1,6-bisphosphate <=> Glycerone phosphate + D-Glyceraldehyde 3-phosphate (R01068, EC 4.1.2.13). Catalysed by fructose-bisphosphate aldolase, class I: J158_03507.
  D-Ribose 5-phosphate <=> 5-Phospho-alpha-D-ribose 1-diphosphate. ATP + D-Ribose 5-phosphate <=> AMP + 5-Phospho-alpha-D-ribose 1-diphosphate (R01049, EC 2.7.6.1). Catalysed by ribose-phosphate pyrophosphokinase: J158_01073.
  2-Dehydro-3-deoxy-D-gluconate => 2-Dehydro-3-deoxy-6-phospho-D-gluconate. ATP + 2-Dehydro-3-deoxy-D-gluconate <=> ADP + 2-Dehydro-3-deoxy-6-phospho-D-gluconate (R01541, EC 2.7.1.45). Catalysed by 2-dehydro-3-deoxygluconokinase: J158_00256.
  D-Fructose 6-phosphate <=> D-Fructose 1,6-bisphosphate. Diphosphate + D-Fructose 6-phosphate <=> Orthophosphate + D-Fructose 1,6-bisphosphate (R00764, EC 2.7.1.90). Catalysed by ATP-dependent phosphofructokinase / diphosphate-dependent phosphofructokinase: J158_03600.
  D-Fructose 1,6-bisphosphate => D-Fructose 6-phosphate. D-Fructose 1,6-bisphosphate + H2O <=> D-Fructose 6-phosphate + Orthophosphate (R00762, EC 3.1.3.11). Catalysed by fructose-1,6-bisphosphatase I: J158_00236.
  alpha-D-Glucose 6-phosphate <=> beta-D-Fructose 6-phosphate (R02740, EC 5.3.1.9). Catalysed by glucose-6-phosphate isomerase: J158_01933.
  D-Gluconic acid => 6-Phospho-D-gluconate. ATP + D-Gluconic acid <=> ADP + 6-Phospho-D-gluconate (R01737, EC 2.7.1.12). Catalysed by gluconokinase: J158_04333.
  D-Gluconic acid <=> 2-Keto-D-gluconic acid. D-Gluconic acid + NADP+ <=> 2-Keto-D-gluconic acid + NADPH + H+ (R01739, EC 1.1.1.215). Catalysed by glyoxylate/hydroxypyruvate/2-ketogluconate reductase: J158_02893.
  D-Glucono-1,5-lactone => D-Gluconic acid. D-Glucono-1,5-lactone + H2O <=> D-Gluconic acid (R01519, EC 3.1.1.17). Catalysed by gluconolactonase: J158_00667, J158_04382.
  D-Ribose <=> D-Ribose 5-phosphate. ATP + D-Ribose <=> ADP + D-Ribose 5-phosphate (R01051, EC 2.7.1.15). Catalysed by ribokinase: J158_00942, J158_03245.
  alpha-D-Ribose 1-phosphate <=> D-Ribose 5-phosphate (R01057, EC 5.4.2.2). Catalysed by phosphomannomutase / phosphoglucomutase: J158_03740, J158_04067.
  Deoxyribose <=> 2-Deoxy-D-ribose 5-phosphate. 2-Deoxy-D-ribose 5-phosphate + ADP <=> Deoxyribose + ATP (R02750, EC 2.7.1.15). Catalysed by ribokinase: J158_00942, J158_03245.
  D-Glucose => D-Glucono-1,5-lactone. D-Glucose + Ubiquinone <=> D-Glucono-1,5-lactone + Ubiquinol (R06620, EC 1.1.5.2). Catalysed by quinoprotein glucose dehydrogenase: J158_01782, J158_03376.

## Compounds on the reference map, across all species
Pyruvate; D-Glucose; D-Fructose 6-phosphate; D-Ribose 5-phosphate; D-Glyceraldehyde 3-phosphate; 5-Phospho-alpha-D-ribose 1-diphosphate; D-Ribose; 3-Phospho-D-glycerate; D-Glucono-1,5-lactone; D-Ribulose 5-phosphate; 2-Dehydro-3-deoxy-D-gluconate; beta-D-Glucose; D-Xylulose 5-phosphate; D-Gluconic acid; D-Glycerate; D-Erythrose 4-phosphate; 6-Phospho-D-gluconate; D-Fructose 1,6-bisphosphate; D-Glyceraldehyde; alpha-D-Ribose 1-phosphate; 2-Phospho-D-glycerate; alpha-D-Glucose 6-phosphate; 2-Deoxy-D-ribose 1-phosphate; 2-Deoxy-D-ribose 5-phosphate; D-Ribose 1,5-bisphosphate; beta-D-Glucose 6-phosphate; D-Ribulose 1,5-bisphosphate; 6-Phospho-2-dehydro-D-gluconate; D-Glucono-1,5-lactone 6-phosphate; Deoxyribose; Sedoheptulose; 2-Amino-2-deoxy-D-gluconate; 2-Dehydro-3-deoxy-6-phospho-D-gluconate; Sedoheptulose 7-phosphate; D-arabino-Hex-3-ulose 6-phosphate; 2-Keto-D-gluconic acid; D-Glucosaminate-6-phosphate

## Modules complete in this genome
  Glucuronate degradation, glucuronate => pyruvate + glyceraldehyde-3P (M00061)
  Pentose phosphate pathway (Pentose phosphate cycle) (M00004)
  PRPP biosynthesis, ribose-5P => PRPP (M00005)
  Pentose phosphate pathway, oxidative phase, glucose-6P => ribulose-5P (M00006)
  Pentose phosphate pathway, non-oxidative phase, fructose-6P => ribose-5P (M00007)
  Entner-Doudoroff pathway, glucose-6P => glyceraldehyde-3P + pyruvate (M00008)

## Related pathways
  Glycolysis / Gluconeogenesis; Pentose and glucuronate interconversions; Galactose metabolism; Purine metabolism; Pyrimidine metabolism; Histidine metabolism; Glyoxylate and dicarboxylate metabolism; Vitamin B6 metabolism
